One subsystem of AGORA2 Salmonella enterica subsp enterica serovar Enteritidis str CDC 2010K 1558, a genome-scale metabolic model of Salmonella enterica subsp enterica serovar Enteritidis str CDC 2010K 1558, version 2.01: 10 reactions and 7 genes.

1. acetyl-CoA C-acyltransferase (butanoyl-CoA) (r), EC 2.3.1.16
   Acetyl-CoA + Butanoyl-CoA <=> 3-Oxohexanoyl-CoA + CoA  (cytosol)
   Genes: (SEEE1558_RS39155 or SEEE1558_RS41895) or (SEEE1558_RS44775 or SEEE1558_RS39155 or SEEE1558_RS41895)

2. acetyl-CoA C-acyltransferase (hexanoyl-CoA) (r), EC 2.3.1.16
   Acetyl-CoA + Hexanoyl-CoA (n-C6:0CoA) <=> 3-Oxooctanoyl-CoA + CoA  (cytosol)
   Genes: SEEE1558_RS41895 or SEEE1558_RS39155

3. acetyl-CoA C-acyltransferase (octanoyl-CoA) (r), EC 2.3.1.16
   Acetyl-CoA + Octanoyl-CoA (n-C8:0CoA) <=> 3-Oxodecanoyl-CoA + CoA  (cytosol)
   Genes: SEEE1558_RS41895 or SEEE1558_RS39155

4. acetyl-CoA C-acyltransferase (decanoyl-CoA) (r), EC 2.3.1.16
   Acetyl-CoA + Decanoyl-CoA (n-C10:0CoA) <=> 3-Oxododecanoyl-CoA + CoA  (cytosol)
   Genes: SEEE1558_RS39155 or SEEE1558_RS41895

5. acetyl-CoA C-acyltransferase (dodecanoyl-CoA) (r), EC 2.3.1.16
   Acetyl-CoA + Dodecanoyl-CoA (n-C12:0CoA) <=> 3-Oxotetradecanoyl-CoA + CoA  (cytosol)
   Genes: SEEE1558_RS39155 or SEEE1558_RS41895

6. acetyl-CoA C-acyltransferase (tetradecanoyl-CoA) (r), EC 2.3.1.16
   Acetyl-CoA + Tetradecanoyl-CoA (n-C14:0CoA) <=> 3-oxopalmitoyl-CoA(4-) + CoA  (cytosol)
   Genes: SEEE1558_RS41895 or SEEE1558_RS39155

7. Acetyl Coenzyme A Acp Transacylase, EC 2.3.1.38
   acyl carrier protein + Acetyl-CoA <=> Acetyl-ACP + CoA  (cytosol)
   Genes: SEEE1558_RS37645 and SEEE1558_RS37625

8. Butyrobetainyl-CoA conversion to crotonobetainyl-CoA
   gamma-butyrobetainyl-CoA + NAD+ <=> crotonobetainyl-CoA + H+ + NADH  (cytosol)

9. crotonobetainyl-CoA: carnitine CoA transferase, EC 2.8.3.21
   L-Carnitine + crotonobetainyl-CoA <=> L-Carnitinyl-CoA + crotonobetaine  (cytosol)
   Genes: SEEE1558_RS32685

10. Malonyl Coenzyme A-Acp Transacylase, EC 2.3.1.85
   acyl carrier protein + Malonyl-CoA <=> CoA + Malonyl-[acyl-carrier protein]  (cytosol)
   Genes: SEEE1558_RS37640

Subsystem: Fatty acid oxidation